No description (dengxiao01/model_contorl): genome-scale metabolic model of Methanosarcina acetivorans C2A
File rhea_METAC.COBRA-sbml3.xml in the GitHub repository dengxiao01/model_contorl.
Description: No description
Organism: Methanosarcina acetivorans (strain ATCC 35395 / DSM 2834 / JCM 12185 / C2A) (Strain: ATCC 35395 / DSM 2834 / JCM 12185 / C2A)
Lineage: Archaea, Euryarchaeota, Stenosarchaea group, Methanomicrobia, Methanosarcinales, Methanosarcinaceae, Methanosarcina

The model has 261 reactions, 438 metabolites and 269 genes. Metabolites by compartment: generic compartment 1 438.
The model file names no subsystems; reactions are grouped by the subsystem or pathway that their identifiers have in BiGG, VMH, KEGG or MetaCyc, so a group may be only a fragment of its pathway.

Subsystems (reactions, genes):
- Reactions with no subsystem: 92, 109
- Nucleotide Salvage Pathway: 14, 12
- Cofactor and Prosthetic Group Biosynthesis: 13, 14
- Arginine and proline metabolism: 12, 14
- Histidine metabolism: 9, 10
- Methane metabolism: 9, 8
- Purine and Pyrimidine Biosynthesis: 9, 12
- Glycolysis / Gluconeogenesis: 6, 7
- Tyrosine, Tryptophan, and Phenylalanine Metabolism: 5, 5
- Lysine biosynthesis: 4, 6
- Porphyrin and chlorophyll metabolism: 4, 4
- Purine metabolism: 4, 4
- Phenylalanine, tyrosine and tryptophan biosynthesis: 3, 3
- Glycerophospholipid metabolism: 3, 3
- nucleoside and nucleotide degradation (archaea): 3, 1
- factor 430 biosynthesis: 3, 3
- Valine, leucine, and isoleucine metabolism: 3, 4
- Lipid & Cell Wall Metabolism: 2, 2
- Citric Acid Cycle: 2, 2
- Amino acid metabolism: Proline and Arginine metabolism: 2, 2
- S-methyl-5'-thioadenosine degradation III: 2, 2
- Amino acid metabolism: Lysine biosynthesis: 2, 2
- Cell Envelope Biosynthesis: 2, 2
- Glycine, serine and threonine metabolism: 2, 4
- arsenate detoxification I (glutaredoxin): 2, 1
- factor 420 biosynthesis: 2, 3
- Folate Metabolism: 2, 1
- Riboflavin metabolism: 2, 2
- Glutamate metabolism: 1, 3
- Biosynthesis of steroids: 1, 1
- Amino Acid Metabolism: 1, 1
- Alternate Carbon Metabolism: 1, 1
- Glycolysis/Gluconeogenesis/Entner-Doudoroff pathway: 1, 4
- Coenzyme M Biosynthesis: 1, 1
- Threonine and Lysine Metabolism: 1, 1
- Tyrosine metabolism: 1, 1
- Methanogenesis: 1, 1
- Cofactor biosynthesis: Thiamine (B1): 1, 2
- Pentose phosphate pathway: 1, 1
- coenzyme B/coenzyme M regeneration I (methanophenazine-dependent): 1, 1
- coenzyme M biosynthesis II: 1, 1
- 6-hydroxymethyl-dihydropterin diphosphate biosynthesis II (Methanocaldococcus): 1, 1
- Thiamine metabolism: 1, 1
- methanofuran biosynthesis: 1, 1
- thiamine diphosphate biosynthesis I (E. coli): 1, 1
- guanylyl molybdenum cofactor biosynthesis: 1, 1
- Pyruvate metabolism/TCA Reactions: 1, 1
- archaetidylserine and archaetidylethanolamine biosynthesis: 1, 1
- molybdenum cofactor biosynthesis: 1, 1
- Cysteine and methionine metabolism: 1, 1
- Oxidative Phosphorylation: 1, 1
- Calvin-Benson-Bassham cycle: 1, 1
- Valine, leucine and isoleucine biosynthesis: 1, 1
- superpathway of adenosylcobalamin salvage from cobinamide I: 1, 1
- pyridoxal 5'-phosphate biosynthesis II: 1, 2
- Biomass and maintenance functions: 1, 1
- thiazole component of thiamine diphosphate biosynthesis IV: 1, 1
- Pantothenate and CoA biosynthesis: 1, 1
- Glycine and Serine Metabolism: 1, 1
- Folate biosynthesis: 1, 1
- Methionine Metabolism: 1, 1
- Purine metabolism (De novo): 1, 1
- Vitamins & Cofactor Biosynthesis: 1, 1
- Cofactor and Prosthetic Group Biosynthesis, Pantothenate and CoA Biosynthesis: 1, 1
- Glyoxylate and dicarboxylate metabolism: 1, 1
- Carbon fixation in photosynthetic organisms: 1, 1
- Pyruvate metabolism: 1, 1
- Nicotinate and nicotinamide metabolism: 1, 1
- ROS Detoxification: 1, 1
- Nucleotide Metabolism: 1, 1
- Nucleotides: 1, 1